Cardiolipin Biosynthesis CL(18:4(6Z,9Z,12Z,15Z)/20:2(11Z,14Z)/16:1(9Z)/14:0) (SMP0329421)

Organism: Mus musculus
Category: Metabolite Pathway / Metabolic

Description:
Cardiolipin (CL) is an important component of the inner mitochondrial membrane where it constitutes about 20% of the total lipid composition. It is essential for the optimal function of numerous enzymes that are involved in mitochondrial energy metabolism (Wikipedia). Cardiolipin biosynthesis occurs mainly in the mitochondria, but there also exists an alternative synthesis route for CDP-diacylglycerol that takes place in the endoplasmic reticulum. This second route may supplement this pathway. All membrane-localized enzymes are coloured dark green in the image. First, dihydroxyacetone phosphate (or glycerone phosphate) from glycolysis is used by the cytosolic enzyme glycerol-3-phosphate dehydrogenase [NAD(+)] to synthesize sn-glycerol 3-phosphate. Second, the mitochondrial outer membrane enzyme glycerol-3-phosphate acyltransferase esterifies an acyl-group to the sn-1 position of sn-glycerol 3-phosphate to form 1-acyl-sn-glycerol 3-phosphate (lysophosphatidic acid or LPA). Third, the enzyme 1-acyl-sn-glycerol-3-phosphate acyltransferase converts LPA into phosphatidic acid (PA or 1,2-diacyl-sn-glycerol 3-phosphate) by esterifying an acyl-group to the sn-2 position of the glycerol backbone. PA is then transferred to the inner mitochondrial membrane to continue cardiolipin synthesis. Fourth, magnesium-dependent phosphatidate cytidylyltransferase catalyzes the conversion of PA into CDP-diacylglycerol. Fifth, CDP-diacylglycerol--glycerol-3-phosphate 3-phosphatidyltransferase synthesizes phosphatidylglycerophosphate (PGP). Sixth, phosphatidylglycerophosphatase and protein-tyrosine phosphatase dephosphorylates PGP to form phosphatidylglycerol (PG). Last, cardiolipin synthase catalyzes the synthesis of cardiolipin by transferring a phosphatidyl group from a second CDP-diacylglycerol to PG. It requires a divalent metal cation cofactor.

References:
PMID 3027100, PMID 3755721, PMID 3015943, PMID 1721057, PMID 16682971, PMID 16141072